Pathway: Ascorbate and aldarate metabolism - Agrobacterium tumefaciens Ach5
KEGG pathway atf00053
Organism: Agrobacterium tumefaciens Ach5 (Prokaryotes > Bacteria > Alphaproteobacteria > Agrobacterium)
The steps and any description are KEGG's general ones. This genome's genes are matched to them by orthology.
Class: Metabolism > Carbohydrate metabolism

## UDP-GlcA/GalA biosynthesis, UDP-Glc => UDP-GlcA => UDP-GalA (module M00999, complete in this genome)
Step 1: UDP-glucose => UDP-glucuronate. UDP-glucose + H2O + 2 NAD+ <=> UDP-glucuronate + 2 NADH + 2 H+ (R00286, EC 1.1.1.22). Catalysed by UDPglucose 6-dehydrogenase: ugdH (Ach5_39220).
Step 2: UDP-glucuronate <=> UDP-D-galacturonate (R01385, EC 5.1.3.6). Catalysed by UDP-glucuronate 4-epimerase: lspL (Ach5_39210).

## Further reactions
* L-Gulonate <=> L-Gulono-1,4-lactone. L-Gulono-1,4-lactone + H2O <=> L-Gulonate (R02933, EC 3.1.1.17). Catalysed by gluconolactonase: Ach5_38100.
* L-Galactose => L-Galactono-1,4-lactone. L-Galactose + NAD+ <=> L-Galactono-1,4-lactone + NADH + H+ (R07675, EC 1.1.1.122). Catalysed by D-threo-aldose 1-dehydrogenase: Ach5_40510, Ach5_27000.
* D-Glucuronolactone <=> D-Glucarate. D-Glucuronolactone + NAD+ + 2 H2O <=> D-Glucarate + NADH + H+ (R02957, EC 1.2.1.3). Catalysed by aldehyde dehydrogenase (NAD+): Ach5_32630, Ach5_49760, Ach5_50690, Ach5_47420, Ach5_48430.
* D-Glucarate <=> 5-Dehydro-4-deoxy-D-glucarate. D-Glucarate <=> 5-Dehydro-4-deoxy-D-glucarate + H2O (R02752, EC 4.2.1.40). Catalysed by glucarate dehydratase: gudD (Ach5_28190).
* 5-Dehydro-4-deoxy-D-glucarate <=> 2,5-Dioxopentanoate. 5-Dehydro-4-deoxy-D-glucarate <=> 2,5-Dioxopentanoate + H2O + CO2 (R02279, EC 4.2.1.41). Catalysed by 5-dehydro-4-deoxyglucarate dehydratase: kdgD (Ach5_29950).
* 2,5-Dioxopentanoate <=> 2-Oxoglutarate. 2,5-Dioxopentanoate + NADP+ + H2O <=> 2-Oxoglutarate + NADPH + H+ (R00264, EC 1.2.1.26, 1.2.1.3). Catalysed by aldehyde dehydrogenase (NAD+): Ach5_32630, Ach5_49760, Ach5_50690, Ach5_47420, Ach5_48430; 2,5-dioxopentanoate dehydrogenase: aldH (Ach5_31040).
* D-Glucarate <=> 2-Dehydro-3-deoxy-D-glucarate. D-Glucarate <=> 2-Dehydro-3-deoxy-D-glucarate + H2O (R08056, EC 4.2.1.40). Catalysed by glucarate dehydratase: gudD.
* D-Galacturonate => D-Galactaro-1,5-lactone. D-Galacturonate + NAD+ <=> D-Galactaro-1,5-lactone + NADH + H+ (R10841, EC 1.1.1.203). Catalysed by uronate dehydrogenase: Ach5_37420, Ach5_29980.
* D-Galactaro-1,5-lactone <=> D-Galactaro-1,4-lactone (R10846, EC 5.4.1.4). Catalysed by D-galactarolactone isomerase: gli (Ach5_29930).
* D-Galactaro-1,4-lactone <=> 5-Dehydro-4-deoxy-D-glucarate (R10847, EC 5.5.1.27). Catalysed by D-galactarolactone cycloisomerase: gci (Ach5_29940).
* D-Galactarate <=> 5-Dehydro-4-deoxy-D-glucarate. D-Galactarate <=> 5-Dehydro-4-deoxy-D-glucarate + H2O (R05608, EC 4.2.1.42). Catalysed by L-talarate/galactarate dehydratase: Ach5_49330.
* 3-Dehydro-L-gulonate => 3-Dehydro-L-gulonate 6-phosphate. 3-Dehydro-L-gulonate + ATP <=> 3-Dehydro-L-gulonate 6-phosphate + ADP (R07127, EC 2.7.1.53). Catalysed by L-xylulokinase: lyxK (Ach5_36540).

## Modules complete in this genome
* UDP-GlcA/GalA biosynthesis, UDP-Glc => UDP-GlcA => UDP-GalA (M00999)
